Squalene and cholesterol synthesis in Yersinia enterocolitica subsp palearctica YE P1
Subsystem of AGORA2 Yersinia enterocolitica subsp palearctica YE P1, a genome-scale metabolic model of Yersinia enterocolitica subsp palearctica YE P1, version 2.01. It holds 3 reactions and 6 genes.

1. Diphosphomevalonate Decarboxylase, Cytosol
   (R)-5-Diphosphomevalonate + ATP => ADP + CO2 + Isopentenyl diphosphate + phosphate  (cytosol)
   Genes: WP_005166079.1
   MetaNetX MNXR68753

2. (2E,6E)-farnesyl-diphosphate diphosphate-lyase(alpha-farnesene-forming)
   Farnesyl diphosphate <=> alpha-Farnesene + Diphosphate  (cytosol)
   Genes: YEP1_RS19720 or WP_005158591.1

3. Mevalonate Kinase (ATP) Cytosol
   ATP + (R)-mevalonate => (R)-5-phosphonatomevalonate(3-) + ADP + H+  (cytosol)
   Genes: WP_005165286.1 or YEP1_RS03075 or WP_005160566.1
   MetaNetX MNXR3507